One carbon pool by folate in Lacticaseibacillus rhamnosus
Subsystem of Lactobacillus rhamnosus strain Lr071 (Tjmoutinho/Lactobacillus), a genome-scale metabolic model of Lacticaseibacillus rhamnosus. It holds 10 reactions and 7 genes.
The model file names no subsystems; reactions are grouped by the subsystem or pathway that their identifiers have in BiGG, VMH, KEGG or MetaCyc, so a group may be only a fragment of its pathway.

- NADP + 5-Methyltetrahydrofolate ⇌ NADPH + H+ + 5-10-Methylenetetrahydrofolate in the cytosol. 5-methyltetrahydrofolate:NADP+ oxidoreductase (EC 1.5.1.20), encoded by 47715__SBML_DOT]SBML_DOT__peg_._2310.
- NAD + 5-Methyltetrahydrofolate ⇌ NADH + H+ + 5-10-Methylenetetrahydrofolate in the cytosol. 5-methyltetrahydrofolate:NAD+ oxidoreductase (EC 1.5.1.20), encoded by 47715__SBML_DOT]SBML_DOT__peg_._2310.
- L-Glutamate + 5-Formyltetrahydrofolate ⇌ H+ + Tetrahydrofolate + N-Formyl-L-glutamate in the cytosol. 5-Formyltetrahydrofolate:L-glutamate N-formiminotransferase (EC 2.1.2.5), encoded by 47715__SBML_DOT]SBML_DOT__peg_._955.
- ATP + Formate + Tetrahydrofolate ⇌ ADP + Phosphate + 10-Formyltetrahydrofolate in the cytosol. Formate:tetrahydrofolate ligase (ADP-forming) (EC 6.3.4.3), encoded by 47715__SBML_DOT]SBML_DOT__peg_._2506 or 47715__SBML_DOT]SBML_DOT__peg_._711.
- H2O + 5-10-Methenyltetrahydrofolate ⇌ H+ + 10-Formyltetrahydrofolate in the cytosol. 5,10-Methenyltetrahydrofolate 5-hydrolase(decyclizing) (EC 3.5.4.9), encoded by 47715__SBML_DOT]SBML_DOT__peg_._2506 or 47715__SBML_DOT]SBML_DOT__peg_._711.
- 2 H+ + Tetrahydrofolate + N-Formyl-GAR ⇌ H2O + 5-10-Methenyltetrahydrofolate + GAR in the cytosol. rxn03005 (EC 2.1.2.2), encoded by 47715__SBML_DOT]SBML_DOT__peg_._2846.
- H2O + 5-10-Methenyltetrahydrofolate ⇌ H+ + 5-Formyltetrahydrofolate in the cytosol. S-Aminomethyldihydrolipoylprotein:(6S)-tetrahydrofolate aminomethyltransferase (ammonia-forming) (EC 2.1.2.10), encoded by 47715__SBML_DOT]SBML_DOT__peg_._2846.
- ATP + 5-Formyltetrahydrofolate → ADP + Phosphate + 5-10-Methenyltetrahydrofolate in the cytosol. 5-Formyltetrahydrofolate cyclo-ligase (ADP-forming) (EC 6.3.3.2), encoded by 47715__SBML_DOT]SBML_DOT__peg_._927.
- NADP + Tetrahydrofolate ⇌ NADPH + H+ + Dihydrofolate in the cytosol. 5,6,7,8-Tetrahydrofolate:NADP+ oxidoreductase (EC 1.5.1.3), encoded by 47715__SBML_DOT]SBML_DOT__peg_._859.
- NADP + Dihydrofolate ⇌ NADPH + H+ + Folate in the cytosol. Dihydrofolate:NADP+ oxidoreductase (EC 1.5.1.3), encoded by 47715__SBML_DOT]SBML_DOT__peg_._859.